One subsystem of Model Exported from COBRA Toolbox (emilpaulitz/PCM), a genome-scale metabolic model of Arabidopsis thaliana: 4 reactions and 3 genes.

1. D-glyceraldehyde-3-phosphate aldose-ketose-isomerase, EC 5.3.1.1
   Glyceraldehyde 3-phosphate ⇌ Dihydroxyacetone phosphate  (chloroplast)
   Genes: Lj1g3v4668040.1

2. 1D-myo-inositol-3-phosphate lyase (isomerizing), EC 5.5.1.4
   D-Glucose 6-phosphate → 1D-myo-Inositol 3-phosphate  (chloroplast)

3. 1D-myo-inositol 3-phosphate phosphohydrolase, EC 3.1.3.25
   H2O, water + 1D-myo-Inositol 3-phosphate → Orthophosphate + 2 H+, proton + myo-Inositol  (chloroplast)
   Genes: IMPL1 [At1g31190] or IMPL2 [At4g39120]
   Note: Imported from aragem model, gpr from Uniprot

4. ATP:1D-myo-inositol 3-phosphotransferase;, EC 2.7.1.64
   Adenosine 5-triphosphate + H+, proton + myo-Inositol → Adenosine 5-diphosphate + 1D-myo-Inositol 3-phosphate  (chloroplast)
   Genes: unknown gene
   Note: Evidence and GPR from Uniprot or BRENDA

Subsystem: Inositol phosphate metabolism